1633135.0 (lanl/friendlyNets): Reactions with no subsystem (part 2 of 2)
Organism: Desulfosporosinus cupriresistens
229 reactions and 228 genes.

reaction | equation | compartment | EC | gene rule | PMID
rxn10291_c0: stearoyl-lipoteichoic acid synthesis (n=24), linked, unsubstituted | 24 CDPglycerol + Diglucosyl-1,2 distearoylglycerol -> 24 CMP + 24 H+ + Stearoyllipoteichoic acid (n=24), linked, unsubstituted | cytosol | 2.7.8.12 | - | -
rxn10309_c0: stearoyl-lipoteichoic acid synthesis (n=24), linked, N-acetylglucosamine substituted | Stearoyllipoteichoic acid (n=24), linked, unsubstituted + 24 UDP-N-acetylglucosamine <-> Stearoyllipoteichoic acid (n=24), linked, N-acetyl-D-glucosamine + 24 UDP | cytosol | 2.7.8.- | WP_068962868.1 | -
rxn10300_c0: stearoyl-lipoteichoic acid synthesis (n=24), linked, glucose substituted | 24 UDP-glucose + Stearoyllipoteichoic acid (n=24), linked, unsubstituted <-> Stearoyllipoteichoic acid (n=24), linked, glucose substituted + 24 UDP | cytosol | 2.4.1.52 | WP_068962620.1 | -
rxn09176_c0: polyphosphate kinase | ATP + Phosphate <-> ADP + PPi | cytosol | 2.7.4.1 | WP_068965345.1 | -
rxn08073_c0: N-Acetyl-D-glucosamine(anhydrous)N-Acetylmuramyl-tripeptide amidase | N-Acetyl-D-glucosamine(anhydrous)N-Acetylmuramyl-tripeptide + H2O <-> L-alanine-D-glutamate-meso-2,6-diaminoheptanedioate + N-Acetyl-D-glucosamine(anhydrous)N-Acetylmuramic acid | cytosol | - | WP_068967019.1 or WP_068963658.1 or WP_083236805.1 or WP_141694316.1 or WP_068963083.1 or WP_242877639.1 or WP_068963638.1 or WP_068964972.1 or WP_141694401.1 or WP_068963551.1 or WP_141694365.1 or WP_068963613.1 or WP_068966963.1 or WP_068966399.1 or WP_068964019.1 or WP_068964597.1 or WP_068966886.1 or WP_083236882.1 or WP_068964031.1 | -
rxn08123_c0: anhydrous-N-Acetylmuramyl-tripeptide amidase | 1,6-anhydrous-N-Acetylmuramyl-tripeptide + H2O <-> 1,6-anhydrous-N-Acetylmuramate + L-alanine-D-glutamate-meso-2,6-diaminoheptanedioate | cytosol | - | WP_068967019.1 or WP_068963658.1 or WP_083236805.1 or WP_141694316.1 or WP_068963083.1 or WP_242877639.1 or WP_068963638.1 or WP_068964972.1 or WP_141694401.1 or WP_068963551.1 or WP_141694365.1 or WP_068963613.1 or WP_068966963.1 or WP_068966399.1 or WP_068964019.1 or WP_068964597.1 or WP_068966886.1 or WP_083236882.1 or WP_068964031.1 | -
rxn08124_c0: anhydrous-N-Acetylmuramyl-tetrapeptide amidase | 1,6-anhydrous-N-Acetylmuramyl-tetrapeptide + H2O <-> L-alanine-D-glutamate-meso-2,6-diaminoheptanedioate-D-alanine + 1,6-anhydrous-N-Acetylmuramate | cytosol | - | WP_068967019.1 or WP_068963658.1 or WP_083236805.1 or WP_141694316.1 or WP_068963083.1 or WP_242877639.1 or WP_068963638.1 or WP_068964972.1 or WP_141694401.1 or WP_068963551.1 or WP_141694365.1 or WP_068963613.1 or WP_068966963.1 or WP_068966399.1 or WP_068964019.1 or WP_068964597.1 or WP_068966886.1 or WP_083236882.1 or WP_068964031.1 | -
rxn08076_c0: N-Acetyl-D-glucosamine(anhydrous)N-Acetylmuramyl-tetrapeptide amidase | N-Acetyl-D-glucosamine(anhydrous)N-Acetylmuramyl-tetrapeptide + H2O <-> L-alanine-D-glutamate-meso-2,6-diaminoheptanedioate-D-alanine + N-Acetyl-D-glucosamine(anhydrous)N-Acetylmuramic acid | cytosol | - | WP_068967019.1 or WP_068963658.1 or WP_083236805.1 or WP_141694316.1 or WP_068963083.1 or WP_242877639.1 or WP_068963638.1 or WP_068964972.1 or WP_141694401.1 or WP_068963551.1 or WP_141694365.1 or WP_068963613.1 or WP_068966963.1 or WP_068966399.1 or WP_068964019.1 or WP_068964597.1 or WP_068966886.1 or WP_083236882.1 or WP_068964031.1 | -
rxn10258_c0: isohexadecanoyl-Diacylglycerol kinase | 1,2-Diisohexadecanoyl-sn-glycerol + ATP -> ADP + 1,2-diisohexadecanoyl-sn-glycerol 3-phosphate | cytosol | 2.7.1.107 | WP_068962848.1 | -
rxn10225_c0: isohexadecanoyl-phosphatidate cytidylyltransferase | 1,2-diisohexadecanoyl-sn-glycerol 3-phosphate + CTP -> PPi + H+ + CDP-1,2-diisohexadecanoylglycerol | cytosol | 2.7.7.41 | WP_068964525.1 | -
rxn10231_c0: isohexadecanoyl-CDPdiacylglycerol-serine O-phosphatidyltransferase | CDP-1,2-diisohexadecanoylglycerol + L-Serine -> Diisohexadecanoylphosphatidylserine + CMP + 2 H+ | cytosol | 2.7.8.8 | WP_068965884.1 | -
rxn10237_c0: isohexadecanoyl-phosphatidylserine decarboxylase | 2 H+ + Diisohexadecanoylphosphatidylserine -> Diisohexadecanoylphosphatidylethanolamine + CO2 | cytosol | 4.1.1.65 | WP_068965289.1 or WP_068965859.1 | -
rxn10264_c0: isohexadecanoyl-CDPdiacylglycerol:sn-glycerol-3-phosphate 3-phosphatidyltransferase | Glycerol-3-phosphate + CDP-1,2-diisohexadecanoylglycerol <-> Diisohexadecanoylphosphatidylglycerophosphate + CMP | cytosol | 2.7.8.5 | WP_068963835.1 | -
rxn05557_c0: iron (III) dicitrate transport via ABC system | fe3 [extracellular space] + H2O [cytosol] + ATP [cytosol] + 2 Citrate [extracellular space] -> fe3 [cytosol] + ADP [cytosol] + Phosphate [cytosol] + H+ [cytosol] + 2 Citrate [cytosol] | several | - | WP_068962277.1 | -
rxn08299_c0: diacylglycerol kinase (n-C18:0) | ATP + 1,2-Diacyl-sn-glycerol dioctadecanoyl -> ADP + 1,2-dioctadecanoyl-sn-glycerol 3-phosphate | cytosol | 2.7.1.107 | WP_068962848.1 | -
rxn08311_c0: CDP-diacylglycerol synthetase (n-C18:0) | 1,2-dioctadecanoyl-sn-glycerol 3-phosphate + CTP -> CDP-1,2-dioctadecanoylglycerol + PPi + H+ | cytosol | 2.7.7.41 | WP_068964525.1 | -
rxn09210_c0: Phosphatidylserine syntase (n-C18:0) | L-Serine + CDP-1,2-dioctadecanoylglycerol -> CMP + 2 H+ + phosphatidylserine dioctadecanoyl | cytosol | 2.7.8.8 | WP_068965884.1 | -
rxn09202_c0: Phosphatidylserine decarboxylase (n-C18:0) | phosphatidylserine dioctadecanoyl + 2 H+ -> phosphatidylethanolamine dioctadecanoyl + CO2 | cytosol | 4.1.1.65 | WP_068965289.1 or WP_068965859.1 | -
rxn09113_c0: Phosphatidylglycerol synthase (n-C18:0) | Glycerol-3-phosphate + CDP-1,2-dioctadecanoylglycerol <-> Phosphatidylglycerophosphate dioctadecanoyl + CMP | cytosol | 2.7.8.5 | WP_068963835.1 | -
rxn09106_c0: phosphatidylglycerol phosphate phosphatase (n-C18:0) | H2O + Phosphatidylglycerophosphate dioctadecanoyl -> Phosphate + H+ + Phosphatidylglycerol dioctadecanoyl | cytosol | 3.1.3.27 | - | -
rxn10336_c0: stearoyl-cardiolipin synthase | 2 Phosphatidylglycerol dioctadecanoyl -> Glycerol + Stearoylcardiolipin (B. subtilis) | cytosol | - | - | -
rxn09450_c0: fatty-acid--CoA ligase (hexadecenoate), peroxisomal | ATP + CoA + hexadecenoate -> Hexadecenoyl-CoA + PPi + AMP | cytosol | - | WP_083236963.1 | -
rxn08380_c0: 1-Deoxy-D-xylulose kinase | 1-Deoxy-D-xylulose + ATP -> ADP + H+ + 1-deoxy-D-xylulose5-phosphate | cytosol | 2.7.1.- | WP_068964170.1 or WP_068962437.1 | -
rxn09989_c0: Maltodextrin glucosidase (dextrin) | Dextrin + 5 H2O -> 6 D-Glucose | cytosol | - | WP_068964540.1 | -
rxn01103_c0: 3-Phospho-D-glyceroyl phosphate phosphohydrolase | H2O + 1,3-Bisphospho-D-glycerate -> Phosphate + H+ + 3-Phosphoglycerate | cytosol | 3.6.1.7 | WP_176716298.1 | -
rxn10283_c0: isoheptadecanoyl-UDP-glucosyltransferase (monoglucosyl) | 1,2-Diisoheptadecanoyl-sn-glycerol + UDP-glucose <-> Monoglucosyl-1,2 diisoheptadecanoylglycerol + UDP | cytosol | - | WP_068962660.1 or WP_068963690.1 or WP_068966568.1 | -
rxn10274_c0: isoheptadecanoyl-UDP-glucosyltransferase (diglucosyl) | UDP-glucose + Monoglucosyl-1,2 diisoheptadecanoylglycerol <-> Diglucosyl-1,2 diisoheptadecanoylglycerol + UDP | cytosol | - | WP_068962660.1 or WP_068963690.1 or WP_068966568.1 | -
rxn08089_c0: 1-octadec-7-enoyl-sn-glycerol 3-phosphate O-acyltransferase (n-C18:1) | Octadecenoyl-ACP + 1-octadec-11-enoyl-sn-glycerol 3-phosphate + H+ -> ACP + 1,2-dioctadec-11-enoyl-sn-glycerol 3-phosphate | cytosol | 2.3.1.51 | WP_068962377.1 or WP_068966520.1 or WP_068964788.1 | -
rxn05402_c0: 13-methyl-3-hydroxy-tetra-decanoyl-ACP hydro-lyase | 13-methyl-3-hydroxy-tetra-decanoyl-ACP <-> 13-methyl-trans-tetra-dec-2-enoyl-ACP + H2O | cytosol | 4.2.1.0 | WP_068962619.1 | -
rxn10253_c0: isoheptadecanoyl-Diacylglycerol kinase | ATP + 1,2-Diisoheptadecanoyl-sn-glycerol <-> 1,2-diisoheptadecanoyl-sn-glycerol 3-phosphate + ADP | cytosol | 2.7.1.107 | WP_068962848.1 | -
rxn10220_c0: isoheptadecanoyl-phosphatidate cytidylyltransferase | CTP + 1,2-diisoheptadecanoyl-sn-glycerol 3-phosphate -> PPi + H+ + CDP-1,2-diisoheptadecanoylglycerol | cytosol | 2.7.7.41 | WP_068964525.1 | -
rxn10226_c0: isoheptadecanoyl-CDPdiacylglycerol-serine O-phosphatidyltransferase | CDP-1,2-diisoheptadecanoylglycerol + L-Serine -> Diisoheptadecanoylphosphatidylserine + CMP + 2 H+ | cytosol | 2.7.8.8 | WP_068965884.1 | -
rxn10232_c0: isoheptadecanoyl-phosphatidylserine decarboxylase | 2 H+ + Diisoheptadecanoylphosphatidylserine -> Diisoheptadecanoylphosphatidylethanolamine + CO2 | cytosol | 4.1.1.65 | WP_068965289.1 or WP_068965859.1 | -
rxn10259_c0: isoheptadecanoyl-CDPdiacylglycerol:sn-glycerol-3-phosphate 3-phosphatidyltransferase | Glycerol-3-phosphate + CDP-1,2-diisoheptadecanoylglycerol <-> Diisoheptadecanoylphosphatidylglycerophosphate + CMP | cytosol | 2.7.8.5 | WP_068963835.1 | -
rxn07979_c0: 3-hydroxyacyl-[acyl-carrier-protein] dehydratase (n-C18:0) | R-3-Hydroxyoctadecanoyl-acyl-carrierprotein- <-> trans-octadec-2-enoyl-[acyl-carrier protein] + H2O | cytosol | 4.2.1.61 | WP_068962619.1 | -
rxn05460_c0: 3-Oxooctodecanoyl-ACP:malonyl-[acyl-carrier-protein] C-acyltransferase (decarboxylating) | hexadecanoyl-acp + Malonyl-acyl-carrierprotein- -> CO2 + ACP + 3-Oxooctodecanoyl-ACP | cytosol | 2.3.1.0 | WP_068962457.1 or WP_083237000.1 | -
rxn05461_c0: 3-Hydroxyoctodecanoyl-ACP:NADP+ oxidoreductase | 3-Oxooctodecanoyl-ACP + NADPH + H+ <-> 3-Hydroxyoctodecanoyl-ACP + NADP | cytosol | 1.1.1.0 | WP_068966670.1 | -
rxn05462_c0: trans-Octodec-2-enoyl-ACP hydro-lyase | 3-Hydroxyoctodecanoyl-ACP <-> trans-Octodec-2-enoyl-ACP + H2O | cytosol | 4.2.1.0 | WP_068962619.1 | -
rxn10313_c0: isopentadecanoyl-lipoteichoic acid synthesis (n=24), linked, N-acetylglucosamine substituted | Isopentadecanoyllipoteichoic acid (n=24), linked, unsubstituted + 24 UDP-N-acetylglucosamine <-> Isopentadecanoyllipoteichoic acid (n=24), linked, N-acetyl-D-glucosamine + 24 UDP | cytosol | 2.7.8.- | WP_068962868.1 | -
rxn03990_c0: nitric oxide, NAD(P)H2:oxygen oxidoreductase | NADH + 2 O2 + 2 NO -> 2 Nitrate + NAD + H+ | cytosol | 1.14.12.17 | WP_242877782.1 | -
rxn10257_c0: anteisopentadecanoyl-Diacylglycerol kinase | ATP + 1,2-Dianteisopentadecanoyl-sn-glycerol <-> ADP + 1,2-dianteisopentadecanoyl-sn-glycerol 3-phosphate | cytosol | 2.7.1.107 | WP_068962848.1 | -
rxn10224_c0: anteisopentadecanoyl-phosphatidate cytidylyltransferase | 1,2-dianteisopentadecanoyl-sn-glycerol 3-phosphate + CTP -> PPi + H+ + CDP-1,2-dianteisopentadecanoylglycerol | cytosol | 2.7.7.41 | WP_068964525.1 | -
rxn10230_c0: anteisopentadecanoyl-CDPdiacylglycerol-serine O-phosphatidyltransferase | CDP-1,2-dianteisopentadecanoylglycerol + L-Serine -> Dianteisopentadecanoylphosphatidylserine + CMP + 2 H+ | cytosol | 2.7.8.8 | WP_068965884.1 | -
rxn10236_c0: anteisopentadecanoyl-phosphatidylserine decarboxylase | 2 H+ + Dianteisopentadecanoylphosphatidylserine -> Dianteisopentadecanoylphosphatidylethanolamine + CO2 | cytosol | 4.1.1.65 | WP_068965289.1 or WP_068965859.1 | -
rxn10263_c0: anteisopentadecanoyl-CDPdiacylglycerol:sn-glycerol-3-phosphate 3-phosphatidyltransferase | Glycerol-3-phosphate + CDP-1,2-dianteisopentadecanoylglycerol <-> Dianteisopentadecanoylphosphatidylglycerophosphate + CMP | cytosol | 2.7.8.5 | WP_068963835.1 | -
rxn05394_c0: 9-methyl-3-hydroxy-decanoyl-ACP hydro-lyase | 9-methyl-3-hydroxy-decanoyl-ACP <-> 9-methyl-trans-dec-2-enoyl-ACP + H2O | cytosol | 4.2.1.0 | WP_068962619.1 | -
rxn05247_c0: FACOAL140(ISO) | fa1 + ATP + CoA -> fa1coa + PPi + AMP | cytosol | 6.2.1.3 | WP_083236963.1 | -
rxn10303_c0: isotetradecanoyl-lipoteichoic acid synthesis (n=24), linked, glucose substituted | Isotetradecanoyllipoteichoic acid (n=24), linked, unsubstituted + 24 UDP-glucose <-> Isotetradecanoyllipoteichoic acid (n=24), linked, glucose substituted + 24 UDP | cytosol | 2.4.1.52 | WP_068962620.1 | -
rxn08655_c0: Glycolate oxidase | Glycolate + Ubiquinone-8 <-> Glyoxalate + Ubiquinol-8 | cytosol | - | WP_068964808.1 or WP_068964419.1 or WP_068964711.1 | -
rxn23589_c0: RXN-13329 | NH3 + Glyoxalate -> H2O + Iminoglycine | cytosol | - | - | -
rxn03991_c0: nitric oxide, NADPH2:oxygen oxidoreductase | NADPH + 2 O2 + 2 NO -> NADP + H+ + 2 Nitrate | cytosol | 1.14.12.17 | WP_242877782.1 | -
rxn03892_c0: PPTT | Isopentenyldiphosphate + pendp -> PPi + H+ + all-trans-Hexaprenyl diphosphate | cytosol | 2.5.1.-, 2.5.1.33 | WP_068966868.1 or WP_068963321.1 or WP_068963271.1 | -
rxn03891_c0: trans-hexaprenyltranstransferase | Isopentenyldiphosphate + all-trans-Hexaprenyl diphosphate -> all-trans-Heptaprenyl diphosphate + PPi + H+ | cytosol | 2.5.1.-, 2.5.1.30 | WP_068966868.1 or WP_068963321.1 or WP_068963271.1 | -
rxn05252_c0: FACOAL170(ISO) | fa11 + ATP + CoA -> fa11coa + PPi + AMP | cytosol | 6.2.1.3 | WP_083236963.1 | -
rxn00558_c0: D-glucose-6-phosphate aldose-ketose-isomerase | D-glucose-6-phosphate <-> D-fructose-6-phosphate | cytosol | 5.3.1.9 | WP_068964653.1 | -
rxn10288_c0: isohexadecanoyl-UDP-glucosyltransferase (monoglucosyl) | UDP-glucose + 1,2-Diisohexadecanoyl-sn-glycerol <-> UDP + Monoglucosyl-1,2 diisohexadecanoylglycerol | cytosol | - | WP_068962660.1 or WP_068963690.1 or WP_068966568.1 | -
rxn10279_c0: isohexadecanoyl-UDP-glucosyltransferase (diglucosyl) | Monoglucosyl-1,2 diisohexadecanoylglycerol + UDP-glucose <-> Diglucosyl-1,2 diisohexadecanoylglycerol + UDP | cytosol | - | WP_068962660.1 or WP_068963690.1 or WP_068966568.1 | -
rxn10280_c0: palmitoyl-UDP-glucosyltransferase (monoglucosyl) | UDP-glucose + 1,2-Diacyl-sn-glycerol dihexadecanoyl <-> UDP + Monoglucosyl-1,2 dipalmitoylglycerol | cytosol | - | WP_068962660.1 or WP_068963690.1 or WP_068966568.1 | -
rxn10271_c0: palmitoyl-UDP-glucosyltransferase (diglucosyl) | Monoglucosyl-1,2 dipalmitoylglycerol + UDP-glucose <-> Diglucosyl-1,2 dipalmitoylglycerol + UDP | cytosol | - | WP_068962660.1 or WP_068963690.1 or WP_068966568.1 | -
rxn10306_c0: isohexadecanoyl-lipoteichoic acid synthesis (n=24), linked, glucose substituted | Isohexadecanoyllipoteichoic acid (n=24), linked, unsubstituted + 24 UDP-glucose <-> Isohexadecanoyllipoteichoic acid (n=24), linked, glucose substituted + 24 UDP | cytosol | 2.4.1.52 | WP_068962620.1 | -
rxn05249_c0: FACOAL150(ISO) | fa3 + ATP + CoA -> fa3coa + PPi + AMP | cytosol | 6.2.1.3 | WP_083236963.1 | -
rxn01241_c0: Dihydrolipoamide:NAD+ oxidoreductase | Dihydrolipoamide + NAD <-> Lipoamide + NADH + H+ | cytosol | 1.8.1.4 | WP_068966150.1 | -
rxn10315_c0: isohexadecanoyl-lipoteichoic acid synthesis (n=24), linked, N-acetylglucosamine substituted | 24 UDP-N-acetylglucosamine + Isohexadecanoyllipoteichoic acid (n=24), linked, unsubstituted <-> Isohexadecanoyllipoteichoic acid (n=24), linked, N-acetyl-D-glucosamine + 24 UDP | cytosol | 2.7.8.- | WP_068962868.1 | -
rxn08898_c0: murein D,D-endopeptidase (murein4px4px4p) (periplasm) | three disacharide linked murein units (tetrapeptide crosslinked tetrapeptide (A2pm->D-ala) & tetrapeptide corsslinked tetrapeptide (A2pm->D-ala)) (middle of chain) + H2O <-> three disacharide linked murein units (tetrapeptide crosslinked tetrapeptide (A2pm->D-ala), one uncrosslinked tetrapaptide) (middle of chain) | cytosol | - | WP_068965081.1 or WP_068962187.1 or WP_068965968.1 or WP_068966605.1 or WP_068964510.1 | -
rxn08294_c0: diacylglycerol kinase (n-C12:0) | 1,2-Diacyl-sn-glycerol didodecanoyl + ATP -> ADP + 1,2-didodecanoyl-sn-glycerol 3-phosphate | cytosol | 2.7.1.107 | WP_068962848.1 | -
rxn08306_c0: CDP-diacylglycerol synthetase (n-C12:0) | 1,2-didodecanoyl-sn-glycerol 3-phosphate + CTP -> CDP-1,2-didodecanoylglycerol + PPi + H+ | cytosol | 2.7.7.41 | WP_068964525.1 | -
rxn09205_c0: Phosphatidylserine syntase (n-C12:0) | L-Serine + CDP-1,2-didodecanoylglycerol -> CMP + 2 H+ + phosphatidylserine didodecanoyl | cytosol | 2.7.8.8 | WP_068965884.1 | -
rxn09197_c0: Phosphatidylserine decarboxylase (n-C12:0) | phosphatidylserine didodecanoyl + 2 H+ -> phosphatidylethanolamine didodecanoyl + CO2 | cytosol | 4.1.1.65 | WP_068965289.1 or WP_068965859.1 | -
rxn09108_c0: Phosphatidylglycerol synthase (n-C12:0) | Glycerol-3-phosphate + CDP-1,2-didodecanoylglycerol <-> Phosphatidylglycerophosphate didodecanoyl + CMP | cytosol | 2.7.8.5 | WP_068963835.1 | -
rxn08549_c0: glycerol-3-phosphate acyltransferase (C16:0) | Palmitoyl-ACP + 2 H+ + Glycerol-3-phosphate -> 1-hexadecanoyl-sn-glycerol 3-phosphate + ACP | cytosol | 2.3.1.15 | WP_068962453.1 or WP_009620329.1 | -
rxn03409_c0: Undecaprenyl-diphospho-N-acetylmuramoyl-(N-acetylglucosamine)- | ATP + NH3 + Undecaprenyl-diphospho-N-acetylmuramoyl--N-acetylglucosamine-L-ala-D-glu-meso-2-6-diaminopimeloyl-D-ala-D-ala -> Undecaprenyl-diphospho-N-acetylmuramoyl-(N-acetylglucosamine)-L-alanyl-D-glutaminyl-meso-2,6-diaminopimeloyl-D-alanyl-D-alanine + ADP + Phosphate + H+ | cytosol | 6.3.1.2 | WP_068964647.1 | -
rxn10286_c0: isopentadecanoyl-UDP-glucosyltransferase (monoglucosyl) | UDP-glucose + 1,2-Diisopentadecanoyl-sn-glycerol <-> UDP + Monoglucosyl-1,2 diisopentadecanoylglycerol | cytosol | - | WP_068962660.1 or WP_068963690.1 or WP_068966568.1 | -
rxn10277_c0: isopentadecanoyl-UDP-glucosyltransferase (diglucosyl) | Monoglucosyl-1,2 diisopentadecanoylglycerol + UDP-glucose <-> Diglucosyl-1,2 diisopentadecanoylglycerol + UDP | cytosol | - | WP_068962660.1 or WP_068963690.1 or WP_068966568.1 | -
rxn07977_c0: 3-hydroxyacyl-[acyl-carrier-protein] dehydratase (n-C14:1) | (R)-3-hydroxy-cis-myristol-7-eoyl-[acyl-carrier protein] <-> trans-3-cis-7-myristoleoyl-[acyl-carrier protein] + H2O | cytosol | 4.2.1.61 | WP_068962619.1 | -
rxn00231_c0: Acetamide amidohydrolase | Acetamide + H2O -> NH3 + Acetate | cytosol | 3.5.1.4 | WP_083237016.1 | -
rxn10281_c0: myristoyl-UDP-glucosyltransferase (monoglucosyl) | 1,2-Diacyl-sn-glycerol ditetradecanoyl + UDP-glucose <-> UDP + Monoglucosyl-1,2 dimyristoylglycerol | cytosol | - | WP_068962660.1 or WP_068963690.1 or WP_068966568.1 | -
rxn10272_c0: myristoyl-UDP-glucosyltransferase (diglucosyl) | Monoglucosyl-1,2 dimyristoylglycerol + UDP-glucose <-> Diglucosyl-1,2 dimyristoylglycerol + UDP | cytosol | - | WP_068962660.1 or WP_068963690.1 or WP_068966568.1 | -
rxn10308_c0: myristoyl-lipoteichoic acid synthesis (n=24), linked, N-acetylglucosamine substituted | 24 UDP-N-acetylglucosamine + Myristoyllipoteichoic acid (n=24), linked, unsubstituted <-> Myristoyllipoteichoic acid (n=24), linked, N-acetyl-D-glucosamine + 24 UDP | cytosol | 2.7.8.- | WP_068962868.1 | -
rxn00950_c0: Cystathionine L-homocysteine-lyase (deaminating) | Cystathionine + H2O -> NH3 + Pyruvate + Homocysteine | cytosol | 4.4.1.8 | WP_068962441.1 | -
rxn08131_c0: 4-amino-2-methyl-5-phosphomethylpyrimidine synthetase | H2O + NAD + AIR <-> NADH + 2 Formate + 4 H+ + 4-Amino-5-phosphomethyl-2-methylpyrimidine | cytosol | - | WP_176716254.1 or WP_242877600.1 or WP_242877404.1 or WP_068962966.1 | -
rxn04046_c0: Cobalt-precorrin-2 C(20)-methyltransferase | S-Adenosyl-L-methionine + 2 H+ + Cobalt-precorrin 2 <-> S-Adenosyl-homocysteine + Cobalt-precorrin 3 | cytosol | 2.1.1.151 | WP_068963758.1 | -
rxn04016_c0: S-adenosyl-L-methionine:(E)-prop-1-ene-1,2,3-tricarboxylate 2'-O-methyltransferase | trans-Aconitate + S-Adenosyl-L-methionine <-> (E)-3-(Methoxycarbonyl)pent-2-enedioate + S-Adenosyl-homocysteine | cytosol | 2.1.1.144 | WP_068964602.1 | -
rxn10255_c0: isotetradecanoyl-Diacylglycerol kinase | ATP + 1,2-Diisotetradecanoyl-sn-glycerol <-> ADP + 1,2-diisotetradecanoyl-sn-glycerol 3-phosphate | cytosol | 2.7.1.107 | WP_068962848.1 | -
rxn10222_c0: isotetradecanoyl-phosphatidate cytidylyltransferase | 1,2-diisotetradecanoyl-sn-glycerol 3-phosphate + CTP -> PPi + H+ + CDP-1,2-diisotetradecanoylglycerol | cytosol | 2.7.7.41 | WP_068964525.1 | -
rxn10228_c0: isotetradecanoyl-CDPdiacylglycerol-serine O-phosphatidyltransferase | CDP-1,2-diisotetradecanoylglycerol + L-Serine -> Diisotetradecanoylphosphatidylserine + CMP + 2 H+ | cytosol | 2.7.8.8 | WP_068965884.1 | -
rxn10234_c0: isotetradecanoyl-phosphatidylserine decarboxylase | 2 H+ + Diisotetradecanoylphosphatidylserine -> Diisotetradecanoylphosphatidylethanolamine + CO2 | cytosol | 4.1.1.65 | WP_068965289.1 or WP_068965859.1 | -
rxn10261_c0: isotetradecanoyl-CDPdiacylglycerol:sn-glycerol-3-phosphate 3-phosphatidyltransferase | Glycerol-3-phosphate + CDP-1,2-diisotetradecanoylglycerol <-> Diisotetradecanoylphosphatidylglycerophosphate + CMP | cytosol | 2.7.8.5 | WP_068963835.1 | -
rxn10312_c0: isotetradecanoyl-lipoteichoic acid synthesis (n=24), linked, N-acetylglucosamine substituted | 24 UDP-N-acetylglucosamine + Isotetradecanoyllipoteichoic acid (n=24), linked, unsubstituted <-> Isotetradecanoyllipoteichoic acid (n=24), linked, N-acetyl-D-glucosamine + 24 UDP | cytosol | 2.7.8.- | WP_068962868.1 | -
rxn00104_c0: polyphosphate kinase | ATP + PPi + H+ <-> ADP + Triphosphate | cytosol | 2.7.4.1 | WP_068965345.1 | -
rxn10052_c0: adenylate kinase (Inorganic triphosphate) | AMP + Triphosphate <-> ADP + PPi | cytosol | - | WP_068963249.1 or WP_068963090.1 | -
rxn42230_c0 | Reduced-Flavoproteins + 2 Cbi(II) + 2 ATP <-> Oxidized-Flavoproteins + 3 H+ + 2 Triphosphate + 2 Adenosyl cobinamide | cytosol | 2.5.1.17 | WP_068964646.1 or WP_068963748.1 or WP_068965485.1 | -
rxn09448_c0: fatty-acid--CoA ligase (octadecenoate) | octadecenoate + ATP + CoA -> Octadecenoyl-CoA + PPi + AMP | cytosol | - | WP_083236963.1 | -
rxn09014_c0: Nucleoside triphosphate pyrophosphorylase (dttp) | H2O + TTP -> PPi + 2 H+ + dTMP | cytosol | 3.6.1.- | WP_068965458.1 | -
rxn08295_c0: diacylglycerol kinase (n-C14:0) | ATP + 1,2-Diacyl-sn-glycerol ditetradecanoyl -> ADP + 1,2-ditetradecanoyl-sn-glycerol 3-phosphate | cytosol | 2.7.1.107 | WP_068962848.1 | -
rxn03194_c0: (S)-2-Aceto-2-hydroxybutanoate pyruvate-lyase (carboxylating) | 2-Oxobutyrate + 2-Hydroxyethyl-ThPP <-> TPP + 2-Aceto-2-hydroxybutanoate | cytosol | 2.2.1.6 | (WP_068965299.1 or WP_068963022.1 or WP_068965297.1 or WP_009622945.1) and (WP_068966404.1 or WP_141694345.1 or WP_068963021.1) | -
rxn08298_c0: diacylglycerol kinase (n-C16:1) | 1,2-Diacyl-sn-glycerol dihexadec-9-enoyl + ATP -> ADP + 1,2-dihexadec-9-enoyl-sn-glycerol 3-phosphate | cytosol | 2.7.1.107 | WP_068962848.1 | -
rxn08310_c0: CDP-diacylglycerol synthetase (n-C16:1) | 1,2-dihexadec-9-enoyl-sn-glycerol 3-phosphate + CTP -> PPi + H+ + CDP-1,2-dihexadec-9-enoylglycerol | cytosol | 2.7.7.41 | WP_068964525.1 | -
rxn09209_c0: Phosphatidylserine syntase (n-C16:1) | CDP-1,2-dihexadec-9-enoylglycerol + L-Serine -> phosphatidylserine dihexadec-9-enoyl + CMP + 2 H+ | cytosol | 2.7.8.8 | WP_068965884.1 | -
rxn09201_c0: Phosphatidylserine decarboxylase (n-C16:1) | 2 H+ + phosphatidylserine dihexadec-9-enoyl -> phosphatidylethanolamine dihexadec-9enoyl + CO2 | cytosol | 4.1.1.65 | WP_068965289.1 or WP_068965859.1 | -
rxn09112_c0: Phosphatidylglycerol synthase (n-C16:1) | Glycerol-3-phosphate + CDP-1,2-dihexadec-9-enoylglycerol <-> Phosphatidylglycerophosphate dihexadec-9-enoyl + CMP | cytosol | 2.7.8.5 | WP_068963835.1 | -
rxn12080_c0: acetyl-CoA:corrinoid protein O-acetyltransferase | Corrinoid + Acetyl-CoA + 2 H+ <-> Methylcorrinoid + CoA + CO | cytosol | 2.3.1.169 | WP_068962548.1 | -
rxn04132_c0: rxn04132 | 5-Hydroxyisourate + H2O -> CO2 + H+ + (R)-Allantoin | cytosol | - | - | -
rxn04133_c0: rxn04133 | H2O + 5-Hydroxyisourate -> Allantoin + CO2 + H+ | cytosol | - | - | -
rxn08502_e0: enterobactin Fe(III) binding (spontaneous) | Enterobactin + fe3 -> Fe-enterochlin | extracellular space | - | - | -
rxn02898_c0: O-Succinylbenzoyl-CoA 1,4-dihydroxy-2-naphthoate-lyase | Succinylbenzoyl-CoA -> CoA + 1-4-Dihydroxy-2-naphthoate | cytosol | 4.1.3.36 | - | -
rxn10197_c0: TECA4S | 30 UDP-N-acetyl-D-galactosamine + H2O + 30 UDP-glucose -> 30 UDP + 30 H+ + 30 UMP + tcam | cytosol | - | - | -
rxn00137_c0: Adenosine 3',5'-bisphosphate 3'-phosphohydrolase | H2O + Adenosine 3-5-bisphosphate -> Phosphate + AMP | cytosol | 3.1.3.7 | - | -
rxn10192_c0: CDP-glycerol:poly(glycerophosphate) glycerophosphotransferase | 45 CDPglycerol + N-Acetyl-beta-D-mannosaminyl-1,4-N-acetyl-D- glucosaminyldiphosphoundecaprenol -> 45 CMP + 45 H+ + Prenol-45n teichoic acid | cytosol | 2.7.8.12 | - | -
rxn10193_c0: Poly(glycerol-phosphate) alpha-glucosyltransferase | Prenol-45n teichoic acid + 45 UDP-glucose <-> Prenol-45n teichoic acid-glucose substituted + 45 UDP | cytosol | 2.4.1.52 | WP_068962620.1 | -
rxn11279_c0: riboflavin synthase alpha chain | 5-Amino-6--5-phosphoribitylaminouracil + 4--1-D-Ribitylamino-5-aminouracil -> Phosphate + 2 6-7-Dimethyl-8--1-D-ribityllumazine | cytosol | - | - | -
rxn19346_c0: CYSTATHIONASE-RXN | H2O + (2R)-2-azaniumyl-4-{[(2R)-2-azaniumyl-2-carboxylatoethyl]sulfanyl}butanoate -> L-Cysteine + L-Homoserine | cytosol | - | - | -
rxn30917_c0: RXN-7678 | Chlorophyll b + NADP -> 7(1)-Hydroxychlorophyll a + NADPH + O2 | cytosol | - | - | -
rxn47493_c0 | NH3 + phosphoribulosylformimino-AICAR-phosphate -> H2O + H+ + D-erythro-imidazol-glycerol-phosphate + AICAR | cytosol | - | - | -
rxn06672_c0: biotin-carboxyl-carrier-protein:carbon-dioxide ligase (ADP-forming) | H2CO3 + Holo-[carboxylase] + ATP -> Carboxybiotin-carboxyl-carrier protein + ADP + Phosphate + H+ | cytosol | 6.3.4.14 | WP_083236901.1 and WP_068965425.1 and WP_068963412.1 | -
rxn06673_c0: Acetyl-CoA:carbon-dioxide ligase (ADP-forming) | Acetyl-CoA + Carboxybiotin-carboxyl-carrier protein -> Malonyl-CoA + Holo-[carboxylase] | cytosol | 6.4.1.2 | WP_068962860.1 and WP_068962861.1 | -
rxn08527_c0: fumarate reductase | Menaquinol 8 + Fumarate <-> Menaquinone 8 + Succinate | cytosol | 1.3.99.1 | WP_068964918.1 | -
rxn08528_c0: fumarate reductase | 2-Demethylmenaquinol 8 + Fumarate <-> 2-Demethylmenaquinone 8 + Succinate | cytosol | 1.3.99.1 | WP_068964918.1 | -
rxn08657_c0: Glycolate oxidase | Glycolate + 2-Demethylmenaquinone 8 -> Glyoxalate + 2-Demethylmenaquinol 8 | cytosol | - | WP_068964808.1 or WP_068964419.1 or WP_068964711.1 | -
rxn08557_c0: glycerol-3-phosphate dehydrogenase (menaquinone-8) | Glycerol-3-phosphate + Menaquinone 8 -> Glycerone-phosphate + Menaquinol 8 | cytosol | 1.1.99.5 | WP_068964111.1 and WP_242877527.1 | -
rxn08656_c0: Glycolate oxidase | Glycolate + Menaquinone 8 -> Glyoxalate + Menaquinol 8 | cytosol | - | WP_068964808.1 or WP_068964419.1 or WP_068964711.1 | -